Path2Models BMID000000141458: Arginine and proline metabolism
Organism: Campylobacter jejuni subsp. doylei (strain ATCC BAA-1458 / RM4099 / 269.97)
29 reactions and 16 genes.
The model assigns no subsystems; reactions are grouped by the KEGG pathway of their KEGG reaction, so a group may be only a fragment of its pathway. Arrows are two-way because the pipeline did not curate directions.

1. 2-(Nomega-L-arginino)succinate arginine-lyase (fumarate-forming), EC 4.3.2.1
   L-argininium(1+) + fumarate(2-) <-> (N(omega)-L-arginino)succinate(1-)  (intracellular)
   Genes: JJD26997_0883

2. L-Citrulline:L-aspartate ligase (AMP-forming), EC 6.3.4.5
   H(+) + diphosphate(3-) + AMP + (N(omega)-L-arginino)succinate(1-) <-> L-citrulline zwitterion + ATP + L-aspartate(1-)  (intracellular)
   Genes: JJD26997_1334

3. Carbamoyl-phosphate:L-ornithine carbamoyltransferase, EC 2.1.3.3
   H(+) + L-citrulline zwitterion + phosphate <-> L-ornithinium(1+) + carbamoyl phosphate(2-)  (intracellular)
   Genes: JJD26997_0795

4. L-Glutamate:ammonia ligase (ADP-forming), EC 6.3.1.2
   H(+) + L-glutamine zwitterion + ADP + phosphate <-> NH4(+) + ATP + L-glutamate  (intracellular)
   Genes: JJD26997_1307

5. (S)-1-pyrroline-5-carboxylate:NAD+ oxidoreductase, EC 1.5.1.-, 1.5.1.12
   2 H2O + (S)-1-pyrroline-5-carboxylate + NAD(+) <-> H(+) + NADH(2-) + L-glutamate  (intracellular)
   Genes: JJD26997_1855

6. (S)-1-pyrroline-5-carboxylate:NADP+ oxidoreductase, EC 1.5.1.12
   2 H2O + (S)-1-pyrroline-5-carboxylate + NADP(+) <-> H(+) + NADPH + L-glutamate  (intracellular)
   Genes: JJD26997_1855

7. N2-Acetyl-L-ornithine:2-oxoglutarate aminotransferase, EC 2.6.1.11
   2-oxoglutarate + N(2)-acetyl-L-ornithine zwitterion <-> 2-acetamido-5-oxopentanoate + L-glutamate  (intracellular)
   Genes: JJD26997_0225

8. N-acetyl-L-glutamate-5-semialdehyde:NADP+ 5-oxidoreductase (phosphrylating), EC 1.2.1.38
   H(+) + N-acetyl-L-gamma-glutamyl phosphate(3-) + NADPH <-> 2-acetamido-5-oxopentanoate + NADP(+) + phosphate  (intracellular)
   Genes: JJD26997_0222

9. L-Proline:NADP+ 5-oxidoreductase, EC 1.5.1.2
   2 H(+) + (S)-1-pyrroline-5-carboxylate + NADPH <-> L-proline + NADP(+)  (intracellular)
   Genes: JJD26997_0647 or JJD26997_1855

10. trans-4-Hydroxy-L-proline:NADP+ 5-oxidoreductase, EC 1.5.1.12, 1.5.1.2
   H(+) + H(+) + NADPH + 1-pyrroline-3-hydroxy-5-carboxylate <-> NADP(+) + trans-4-hydroxy-L-proline zwitterion  (intracellular)
   Genes: JJD26997_0647

11. trans-4-Hydroxy-L-proline:NAD+ 5-oxidoreductase, EC 1.5.1.12, 1.5.1.2
   H(+) + H(+) + NADH(2-) + 1-pyrroline-3-hydroxy-5-carboxylate <-> NAD(+) + trans-4-hydroxy-L-proline zwitterion  (intracellular)
   Genes: JJD26997_0647

12. trans-4-Hydroxy-L-proline:(acceptor) oxidoreductase, EC 1.5.-.-, 1.5.1.12, 1.5.99.8
   H(+) + FADH2 + 1-pyrroline-3-hydroxy-5-carboxylate <-> trans-4-hydroxy-L-proline zwitterion + FAD  (intracellular)
   Genes: JJD26997_0647

13. L-Proline:NAD+ 5-oxidoreductase, EC 1.5.1.2, 1.5.99.8
   H(+) + H(+) + NADH(2-) + (S)-1-pyrroline-5-carboxylate <-> L-proline + NAD(+)  (intracellular)
   Genes: JJD26997_0647 or JJD26997_1855

14. L-1-Pyrroline-3-hydroxy-5-carboxylate:NAD+ oxidoreductase, EC 1.5.1.-, 1.5.1.12
   2 H2O + NAD(+) + 1-pyrroline-3-hydroxy-5-carboxylate <-> H(+) + NADH(2-) + 4-hydroxy-L-glutamate(1-)  (intracellular)
   Genes: JJD26997_1855

15. L-1-Pyrroline-3-hydroxy-5-carboxylate:NADP+ oxidoreductase, EC 1.5.1.12
   2 H2O + NADP(+) + 1-pyrroline-3-hydroxy-5-carboxylate <-> H(+) + 4-hydroxy-L-glutamate(1-) + NADPH  (intracellular)
   Genes: JJD26997_1855

16. L-erythro-4-Hydroxyglutamate:NAD+ oxidoreductase, EC 1.5.1.12, 1.5.99.8
   H2O + L-4-hydroxyglutamate semialdehyde + NAD(+) <-> 2 H(+) + NADH(2-) + 4-hydroxy-L-glutamate(1-)  (intracellular)
   Genes: JJD26997_1855

17. L-erythro-4-hydroxyglutamate:2-oxoglutarate aminotransferase, EC 2.6.1.1, 2.6.1.23
   2-oxoglutarate + 4-hydroxy-L-glutamate(1-) <-> L-glutamate + D-4-hydroxy-2-oxoglutarate  (intracellular)
   Genes: JJD26997_1250

18. D-4-Hydroxy-2-oxoglutarate glyoxylate-lyase, EC 4.1.1.3, 4.1.2.14, 4.1.3.16
   pyruvate + glyoxylate <-> D-4-hydroxy-2-oxoglutarate  (intracellular)
   Genes: JJD26997_1272

19. D-Aspartate:2-oxoglutarate aminotransferase, EC 2.6.1.21
   4-hydroxy-L-glutamate(1-) + oxaloacetate <-> D-4-hydroxy-2-oxoglutarate + D-aspartate(1-)  (intracellular)
   Genes: JJD26997_1250

20. L-Glutamate 5-semialdehyde:NAD+ oxidoreductase, EC 1.5.1.12
   H2O + L-glutamic 5-semialdehyde zwitterion + NAD(+) <-> 2 H(+) + NADH(2-) + L-glutamate  (intracellular)
   Genes: JJD26997_1855

21. L-Glutamine amidohydrolase, EC 1.4.1.13, 1.4.7.1, 3.5.1.2, 3.5.1.38, 4.3.3.6, 6.3.5.4, 6.3.5.5
   H2O + L-glutamine zwitterion <-> NH4(+) + L-glutamate  (intracellular)
   Genes: JJD26997_1307

22. L-glutamate:NAD+ oxidoreductase (deaminating), EC 1.4.1.2, 1.4.1.3, 1.4.1.4
   H2O + NAD(+) + L-glutamate <-> H(+) + NADH(2-) + NH4(+) + 2-oxoglutarate  (intracellular)
   Genes: JJD26997_0007 or JJD26997_0009 or JJD26997_1250

23. L-Glutamate:NADP+ oxidoreductase (deaminating), EC 1.4.1.13, 1.4.1.2, 1.4.1.3, 1.4.1.4
   H2O + NADP(+) + L-glutamate <-> H(+) + NH4(+) + 2-oxoglutarate + NADPH  (intracellular)
   Genes: JJD26997_0007 or JJD26997_0009 or JJD26997_1250

24. N-Carbamoylputrescine amidohydrolase, EC 3.5.1.53
   2 H(+) + N-carbamoylputrescinium(1+) + H2O <-> putrescine + CO(2) + NH4(+)  (intracellular)
   Genes: JJD26997_1170

25. L-arginine carboxy-lyase (agmatine-forming), EC 4.1.1.19
   H(+) + L-argininium(1+) <-> CO(2) + agmatinium(2+)  (intracellular)
   Genes: JJD26997_1248

26. carboxyspermidine carboxy-lyase (spermidine-forming), EC 4.1.1.-, 4.1.1.96
   H(+) + carboxyspermidine <-> spermidine(3+) + CO(2)  (intracellular)
   Genes: JJD26997_1867

27. carboxynorspermidine carboxy-lyase (norspermidine-forming), EC 4.1.1.-, 4.1.1.96
   H(+) + carboxynorspermidine <-> CO(2) + bis(3-azaniumylpropyl)azanium  (intracellular)
   Genes: JJD26997_1867

28. L-proline:(acceptor) oxidoreductase, EC 1.5.99.8
   H(+) + AH2 + (S)-1-pyrroline-5-carboxylate <-> L-proline + an oxidized electron acceptor  (intracellular)
   Genes: JJD26997_1855 or JJD26997_0647

29. ATP:N-acetyl-L-glutamate 5-phosphotransferase, EC 2.7.2.8
   ATP + N-acetyl-L-glutamate(2-) <-> N-acetyl-L-gamma-glutamyl phosphate(3-) + ADP  (intracellular)
   Genes: JJD26997_0224